One subsystem of Coxiella_burnetii_RSA_493_SEED_model (yw595/SEED), a genome-scale metabolic model of Coxiella burnetii RSA 493: 4 reactions and 4 genes.

1. D-Glyceraldehyde-3-phosphate:NAD+ oxidoreductase(phosphorylating), EC 1.2.1.13
   NAD + Phosphate + Glyceraldehyde3-phosphate ⇌ NADH + 1,3-Bisphospho-D-glycerate  (cytosol)
   Genes: peg.1707

2. ATP:3-phospho-D-glycerate 1-phosphotransferase, EC 2.7.2.3
   ATP + H+ + 3-Phosphoglycerate ⇌ ADP + 1,3-Bisphospho-D-glycerate  (cytosol)
   Genes: peg.1706

3. 2-Phospho-D-glycerate 2,3-phosphomutase, EC 5.4.2.4
   2-Phospho-D-glycerate ⇌ 3-Phosphoglycerate  (cytosol)
   Genes: peg.1463

4. 2-Phospho-D-glycerate hydro-lyase, EC 4.2.1.11
   2-Phospho-D-glycerate ⇌ H2O + Phosphoenolpyruvate  (cytosol)
   Genes: peg.1600

Subsystem: Glycolysis and Gluconeogenesis